ecModel_batch (SysBioChalmers/EnzymeConstrained_humanModels): Vitamin E metabolism (part 2 of 4)
Organism: Homo sapiens
518 reactions and 55 genes.

reaction | equation | compartment | EC | gene rule | PMID
(arm) | gamma-tocopherol + H+ + NADPH + O2 -> pmet_HMR_6464 | cytosol | - | CYP4F11 or CYP4F22 or CYP4F2 or CYP4F8 or CYP4F3 | -
(No1) | 0.0006065 prot_Q9HBI6 [extracellular] + pmet_HMR_6464 [cytosol] -> 13-hydroxy-gamma-tocopherol [cytosol] + H2O [cytosol] + NADP+ [cytosol] | several | - | CYP4F11 | -
(arm) | 13-hydroxy-gamma-tocopherol + H+ + 2 NADPH + 2 O2 -> pmet_HMR_6466 | cytosol | - | CYP4F11 or CYP4F22 or CYP4F2 or CYP4F8 or CYP4F3 | -
(No1) | 0.0006065 prot_Q9HBI6 [extracellular] + pmet_HMR_6466 [cytosol] -> 13-carboxy-gamma-tocopherol [cytosol] + 3 H2O [cytosol] + 2 NADP+ [cytosol] | several | - | CYP4F11 | -
(No2) | 0.00021617 prot_Q6NT55 [extracellular] + pmet_HMR_6466 [cytosol] -> 13-carboxy-gamma-tocopherol [cytosol] + 3 H2O [cytosol] + 2 NADP+ [cytosol] | several | - | CYP4F22 | -
(No3) | 0.0006065 prot_P78329 [extracellular] + pmet_HMR_6466 [cytosol] -> 13-carboxy-gamma-tocopherol [cytosol] + 3 H2O [cytosol] + 2 NADP+ [cytosol] | several | - | CYP4F2 | -
(No4) | 4.3573e-05 prot_P98187 [extracellular] + pmet_HMR_6466 [cytosol] -> 13-carboxy-gamma-tocopherol [cytosol] + 3 H2O [cytosol] + 2 NADP+ [cytosol] | several | - | CYP4F8 | -
(No5) | 9.1075e-06 prot_Q08477 [extracellular] + pmet_HMR_6466 [cytosol] -> 13-carboxy-gamma-tocopherol [cytosol] + 3 H2O [cytosol] + 2 NADP+ [cytosol] | several | - | CYP4F3 | -
(No2) | 0.00010808 prot_Q6NT55 [extracellular] + pmet_HMR_6464 [cytosol] -> 13-hydroxy-gamma-tocopherol [cytosol] + H2O [cytosol] + NADP+ [cytosol] | several | - | CYP4F22 | -
(No3) | 0.0006065 prot_P78329 [extracellular] + pmet_HMR_6464 [cytosol] -> 13-hydroxy-gamma-tocopherol [cytosol] + H2O [cytosol] + NADP+ [cytosol] | several | - | CYP4F2 | -
(No4) | 2.1786e-05 prot_P98187 [extracellular] + pmet_HMR_6464 [cytosol] -> 13-hydroxy-gamma-tocopherol [cytosol] + H2O [cytosol] + NADP+ [cytosol] | several | - | CYP4F8 | -
(No5) | 9.1075e-06 prot_Q08477 [extracellular] + pmet_HMR_6464 [cytosol] -> 13-hydroxy-gamma-tocopherol [cytosol] + H2O [cytosol] + NADP+ [cytosol] | several | - | CYP4F3 | -
HMR_6470 | 13-carboxy-gamma-tocopherol + ATP + CoA + 2 H2O + NAD+ + O2 -> 11-carboxy-gamma-chromanol + AMP + 2 H+ + H2O2 + NADH + PPi + propanoyl-CoA | mitochondria | - | - | -
(arm) | 11-carboxy-gamma-chromanol + ATP + CoA + 2 H2O + NAD+ + O2 -> pmet_HMR_6471 | mitochondria | - | ACAA1 or HSD17B10 or HADHA or ACOX3 or ACOT7 or ACOT8 or ACOT2 or ECHS1 or SLC27A1 or HSD17B4 or BAAT or HADHB or HADH or SLC27A2 or SLC27A3 or AASDH or ACOX1 or ACSF2 or SLC27A4 or ACAA2 or ACSF3 or ACOT4 or ACOT1 or AMACR | -
(No1) | 1.8769e-05 prot_P09110 [extracellular] + pmet_HMR_6471 [mitochondria] -> 9-carboxy-gamma-chromanol [mitochondria] + acetyl-CoA [mitochondria] + AMP [mitochondria] + 2 H+ [mitochondria] + H2O2 [mitochondria] + NADH [mitochondria] + PPi [mitochondria] | several | - | ACAA1 | -
(arm) | 9-carboxy-gamma-chromanol + ATP + CoA + 2 H2O + NAD+ + O2 -> pmet_HMR_6472 | mitochondria | - | ACAA1 or HSD17B10 or HADHA or ACOX3 or ACOT7 or ACOT8 or ACOT2 or ECHS1 or SLC27A1 or HSD17B4 or BAAT or HADHB or HADH or SLC27A2 or SLC27A3 or AASDH or ACOX1 or ACSF2 or SLC27A4 or ACAA2 or ACSF3 or ACOT4 or ACOT1 or AMACR | -
(No1) | 1.8769e-05 prot_P09110 [extracellular] + pmet_HMR_6472 [mitochondria] -> 7-carboxy-gamma-chromanol [mitochondria] + AMP [mitochondria] + 2 H+ [mitochondria] + H2O2 [mitochondria] + NADH [mitochondria] + PPi [mitochondria] + propanoyl-CoA [mitochondria] | several | - | ACAA1 | -
(arm) | 7-carboxy-gamma-chromanol + ATP + CoA + 2 H2O + NAD+ + O2 -> pmet_HMR_6473 | mitochondria | - | ACAA1 or HSD17B10 or HADHA or ACOX3 or ACOT7 or ACOT8 or ACOT2 or ECHS1 or SLC27A1 or HSD17B4 or BAAT or HADHB or HADH or SLC27A2 or SLC27A3 or AASDH or ACOX1 or ACSF2 or SLC27A4 or ACAA2 or ACSF3 or ACOT4 or ACOT1 or AMACR | -
(No1) | 1.8769e-05 prot_P09110 [extracellular] + pmet_HMR_6473 [mitochondria] -> 5-carboxy-gamma-chromanol [mitochondria] + acetyl-CoA [mitochondria] + AMP [mitochondria] + 2 H+ [mitochondria] + H2O2 [mitochondria] + NADH [mitochondria] + PPi [mitochondria] | several | - | ACAA1 | -
(No2) | 1.5288e-07 prot_Q99714 [extracellular] + pmet_HMR_6473 [mitochondria] -> 5-carboxy-gamma-chromanol [mitochondria] + acetyl-CoA [mitochondria] + AMP [mitochondria] + 2 H+ [mitochondria] + H2O2 [mitochondria] + NADH [mitochondria] + PPi [mitochondria] | several | - | HSD17B10 | -
(No3) | 2.3837e-06 prot_P40939 [extracellular] + pmet_HMR_6473 [mitochondria] -> 5-carboxy-gamma-chromanol [mitochondria] + acetyl-CoA [mitochondria] + AMP [mitochondria] + 2 H+ [mitochondria] + H2O2 [mitochondria] + NADH [mitochondria] + PPi [mitochondria] | several | - | HADHA | -
(No4) | 12.8601 prot_O15254 [extracellular] + pmet_HMR_6473 [mitochondria] -> 5-carboxy-gamma-chromanol [mitochondria] + acetyl-CoA [mitochondria] + AMP [mitochondria] + 2 H+ [mitochondria] + H2O2 [mitochondria] + NADH [mitochondria] + PPi [mitochondria] | several | - | ACOX3 | -
(No5) | 8.4175e-07 prot_O00154 [extracellular] + pmet_HMR_6473 [mitochondria] -> 5-carboxy-gamma-chromanol [mitochondria] + acetyl-CoA [mitochondria] + AMP [mitochondria] + 2 H+ [mitochondria] + H2O2 [mitochondria] + NADH [mitochondria] + PPi [mitochondria] | several | - | ACOT7 | -
(No6) | 1.5964e-07 prot_O14734 [extracellular] + pmet_HMR_6473 [mitochondria] -> 5-carboxy-gamma-chromanol [mitochondria] + acetyl-CoA [mitochondria] + AMP [mitochondria] + 2 H+ [mitochondria] + H2O2 [mitochondria] + NADH [mitochondria] + PPi [mitochondria] | several | - | ACOT8 | -
(No7) | 8.4175e-07 prot_P49753 [extracellular] + pmet_HMR_6473 [mitochondria] -> 5-carboxy-gamma-chromanol [mitochondria] + acetyl-CoA [mitochondria] + AMP [mitochondria] + 2 H+ [mitochondria] + H2O2 [mitochondria] + NADH [mitochondria] + PPi [mitochondria] | several | - | ACOT2 | -
(No8) | 4.9017e-08 prot_P30084 [extracellular] + pmet_HMR_6473 [mitochondria] -> 5-carboxy-gamma-chromanol [mitochondria] + acetyl-CoA [mitochondria] + AMP [mitochondria] + 2 H+ [mitochondria] + H2O2 [mitochondria] + NADH [mitochondria] + PPi [mitochondria] | several | - | ECHS1 | -
(No9) | 4.6296e-05 prot_Q6PCB7 [extracellular] + pmet_HMR_6473 [mitochondria] -> 5-carboxy-gamma-chromanol [mitochondria] + acetyl-CoA [mitochondria] + AMP [mitochondria] + 2 H+ [mitochondria] + H2O2 [mitochondria] + NADH [mitochondria] + PPi [mitochondria] | several | - | SLC27A1 | -
(No10) | 1.4172e-06 prot_P51659 [extracellular] + pmet_HMR_6473 [mitochondria] -> 5-carboxy-gamma-chromanol [mitochondria] + acetyl-CoA [mitochondria] + AMP [mitochondria] + 2 H+ [mitochondria] + H2O2 [mitochondria] + NADH [mitochondria] + PPi [mitochondria] | several | - | HSD17B4 | -
(No11) | 8.4175e-07 prot_Q14032 [extracellular] + pmet_HMR_6473 [mitochondria] -> 5-carboxy-gamma-chromanol [mitochondria] + acetyl-CoA [mitochondria] + AMP [mitochondria] + 2 H+ [mitochondria] + H2O2 [mitochondria] + NADH [mitochondria] + PPi [mitochondria] | several | - | BAAT | -
(No12) | 1.8769e-05 prot_P55084 [extracellular] + pmet_HMR_6473 [mitochondria] -> 5-carboxy-gamma-chromanol [mitochondria] + acetyl-CoA [mitochondria] + AMP [mitochondria] + 2 H+ [mitochondria] + H2O2 [mitochondria] + NADH [mitochondria] + PPi [mitochondria] | several | - | HADHB | -
(No13) | 1.5288e-07 prot_Q16836 [extracellular] + pmet_HMR_6473 [mitochondria] -> 5-carboxy-gamma-chromanol [mitochondria] + acetyl-CoA [mitochondria] + AMP [mitochondria] + 2 H+ [mitochondria] + H2O2 [mitochondria] + NADH [mitochondria] + PPi [mitochondria] | several | - | HADH | -
(No14) | 0.0095785 prot_O14975 [extracellular] + pmet_HMR_6473 [mitochondria] -> 5-carboxy-gamma-chromanol [mitochondria] + acetyl-CoA [mitochondria] + AMP [mitochondria] + 2 H+ [mitochondria] + H2O2 [mitochondria] + NADH [mitochondria] + PPi [mitochondria] | several | - | SLC27A2 | -
(No15) | 4.6296e-05 prot_Q5K4L6 [extracellular] + pmet_HMR_6473 [mitochondria] -> 5-carboxy-gamma-chromanol [mitochondria] + acetyl-CoA [mitochondria] + AMP [mitochondria] + 2 H+ [mitochondria] + H2O2 [mitochondria] + NADH [mitochondria] + PPi [mitochondria] | several | - | SLC27A3 | -
(No16) | 4.6296e-05 prot_Q4L235 [extracellular] + pmet_HMR_6473 [mitochondria] -> 5-carboxy-gamma-chromanol [mitochondria] + acetyl-CoA [mitochondria] + AMP [mitochondria] + 2 H+ [mitochondria] + H2O2 [mitochondria] + NADH [mitochondria] + PPi [mitochondria] | several | - | AASDH | -
(No17) | 12.8601 prot_Q15067 [extracellular] + pmet_HMR_6473 [mitochondria] -> 5-carboxy-gamma-chromanol [mitochondria] + acetyl-CoA [mitochondria] + AMP [mitochondria] + 2 H+ [mitochondria] + H2O2 [mitochondria] + NADH [mitochondria] + PPi [mitochondria] | several | - | ACOX1 | -
(No18) | 4.6296e-05 prot_Q96CM8 [extracellular] + pmet_HMR_6473 [mitochondria] -> 5-carboxy-gamma-chromanol [mitochondria] + acetyl-CoA [mitochondria] + AMP [mitochondria] + 2 H+ [mitochondria] + H2O2 [mitochondria] + NADH [mitochondria] + PPi [mitochondria] | several | - | ACSF2 | -
(No19) | 4.6296e-05 prot_Q6P1M0 [extracellular] + pmet_HMR_6473 [mitochondria] -> 5-carboxy-gamma-chromanol [mitochondria] + acetyl-CoA [mitochondria] + AMP [mitochondria] + 2 H+ [mitochondria] + H2O2 [mitochondria] + NADH [mitochondria] + PPi [mitochondria] | several | - | SLC27A4 | -
(No20) | 1.8769e-05 prot_P42765 [extracellular] + pmet_HMR_6473 [mitochondria] -> 5-carboxy-gamma-chromanol [mitochondria] + acetyl-CoA [mitochondria] + AMP [mitochondria] + 2 H+ [mitochondria] + H2O2 [mitochondria] + NADH [mitochondria] + PPi [mitochondria] | several | - | ACAA2 | -
(No21) | 4.6296e-05 prot_Q4G176 [extracellular] + pmet_HMR_6473 [mitochondria] -> 5-carboxy-gamma-chromanol [mitochondria] + acetyl-CoA [mitochondria] + AMP [mitochondria] + 2 H+ [mitochondria] + H2O2 [mitochondria] + NADH [mitochondria] + PPi [mitochondria] | several | - | ACSF3 | -
(No22) | 8.4175e-07 prot_Q8N9L9 [extracellular] + pmet_HMR_6473 [mitochondria] -> 5-carboxy-gamma-chromanol [mitochondria] + acetyl-CoA [mitochondria] + AMP [mitochondria] + 2 H+ [mitochondria] + H2O2 [mitochondria] + NADH [mitochondria] + PPi [mitochondria] | several | - | ACOT4 | -
(No23) | 8.4175e-07 prot_Q86TX2 [extracellular] + pmet_HMR_6473 [mitochondria] -> 5-carboxy-gamma-chromanol [mitochondria] + acetyl-CoA [mitochondria] + AMP [mitochondria] + 2 H+ [mitochondria] + H2O2 [mitochondria] + NADH [mitochondria] + PPi [mitochondria] | several | - | ACOT1 | -
(No24) | 4.5612e-06 prot_Q9UHK6 [extracellular] + pmet_HMR_6473 [mitochondria] -> 5-carboxy-gamma-chromanol [mitochondria] + acetyl-CoA [mitochondria] + AMP [mitochondria] + 2 H+ [mitochondria] + H2O2 [mitochondria] + NADH [mitochondria] + PPi [mitochondria] | several | - | AMACR | -
(No2) | 1.5288e-07 prot_Q99714 [extracellular] + pmet_HMR_6472 [mitochondria] -> 7-carboxy-gamma-chromanol [mitochondria] + AMP [mitochondria] + 2 H+ [mitochondria] + H2O2 [mitochondria] + NADH [mitochondria] + PPi [mitochondria] + propanoyl-CoA [mitochondria] | several | - | HSD17B10 | -
(No3) | 2.3837e-06 prot_P40939 [extracellular] + pmet_HMR_6472 [mitochondria] -> 7-carboxy-gamma-chromanol [mitochondria] + AMP [mitochondria] + 2 H+ [mitochondria] + H2O2 [mitochondria] + NADH [mitochondria] + PPi [mitochondria] + propanoyl-CoA [mitochondria] | several | - | HADHA | -
(No4) | 12.8601 prot_O15254 [extracellular] + pmet_HMR_6472 [mitochondria] -> 7-carboxy-gamma-chromanol [mitochondria] + AMP [mitochondria] + 2 H+ [mitochondria] + H2O2 [mitochondria] + NADH [mitochondria] + PPi [mitochondria] + propanoyl-CoA [mitochondria] | several | - | ACOX3 | -
(No5) | 8.4175e-07 prot_O00154 [extracellular] + pmet_HMR_6472 [mitochondria] -> 7-carboxy-gamma-chromanol [mitochondria] + AMP [mitochondria] + 2 H+ [mitochondria] + H2O2 [mitochondria] + NADH [mitochondria] + PPi [mitochondria] + propanoyl-CoA [mitochondria] | several | - | ACOT7 | -
(No6) | 1.5964e-07 prot_O14734 [extracellular] + pmet_HMR_6472 [mitochondria] -> 7-carboxy-gamma-chromanol [mitochondria] + AMP [mitochondria] + 2 H+ [mitochondria] + H2O2 [mitochondria] + NADH [mitochondria] + PPi [mitochondria] + propanoyl-CoA [mitochondria] | several | - | ACOT8 | -
(No7) | 8.4175e-07 prot_P49753 [extracellular] + pmet_HMR_6472 [mitochondria] -> 7-carboxy-gamma-chromanol [mitochondria] + AMP [mitochondria] + 2 H+ [mitochondria] + H2O2 [mitochondria] + NADH [mitochondria] + PPi [mitochondria] + propanoyl-CoA [mitochondria] | several | - | ACOT2 | -
(No8) | 4.9017e-08 prot_P30084 [extracellular] + pmet_HMR_6472 [mitochondria] -> 7-carboxy-gamma-chromanol [mitochondria] + AMP [mitochondria] + 2 H+ [mitochondria] + H2O2 [mitochondria] + NADH [mitochondria] + PPi [mitochondria] + propanoyl-CoA [mitochondria] | several | - | ECHS1 | -
(No9) | 4.6296e-05 prot_Q6PCB7 [extracellular] + pmet_HMR_6472 [mitochondria] -> 7-carboxy-gamma-chromanol [mitochondria] + AMP [mitochondria] + 2 H+ [mitochondria] + H2O2 [mitochondria] + NADH [mitochondria] + PPi [mitochondria] + propanoyl-CoA [mitochondria] | several | - | SLC27A1 | -
(No10) | 1.4172e-06 prot_P51659 [extracellular] + pmet_HMR_6472 [mitochondria] -> 7-carboxy-gamma-chromanol [mitochondria] + AMP [mitochondria] + 2 H+ [mitochondria] + H2O2 [mitochondria] + NADH [mitochondria] + PPi [mitochondria] + propanoyl-CoA [mitochondria] | several | - | HSD17B4 | -
(No11) | 8.4175e-07 prot_Q14032 [extracellular] + pmet_HMR_6472 [mitochondria] -> 7-carboxy-gamma-chromanol [mitochondria] + AMP [mitochondria] + 2 H+ [mitochondria] + H2O2 [mitochondria] + NADH [mitochondria] + PPi [mitochondria] + propanoyl-CoA [mitochondria] | several | - | BAAT | -
(No12) | 1.8769e-05 prot_P55084 [extracellular] + pmet_HMR_6472 [mitochondria] -> 7-carboxy-gamma-chromanol [mitochondria] + AMP [mitochondria] + 2 H+ [mitochondria] + H2O2 [mitochondria] + NADH [mitochondria] + PPi [mitochondria] + propanoyl-CoA [mitochondria] | several | - | HADHB | -
(No13) | 1.5288e-07 prot_Q16836 [extracellular] + pmet_HMR_6472 [mitochondria] -> 7-carboxy-gamma-chromanol [mitochondria] + AMP [mitochondria] + 2 H+ [mitochondria] + H2O2 [mitochondria] + NADH [mitochondria] + PPi [mitochondria] + propanoyl-CoA [mitochondria] | several | - | HADH | -
(No14) | 0.0095785 prot_O14975 [extracellular] + pmet_HMR_6472 [mitochondria] -> 7-carboxy-gamma-chromanol [mitochondria] + AMP [mitochondria] + 2 H+ [mitochondria] + H2O2 [mitochondria] + NADH [mitochondria] + PPi [mitochondria] + propanoyl-CoA [mitochondria] | several | - | SLC27A2 | -
(No15) | 4.6296e-05 prot_Q5K4L6 [extracellular] + pmet_HMR_6472 [mitochondria] -> 7-carboxy-gamma-chromanol [mitochondria] + AMP [mitochondria] + 2 H+ [mitochondria] + H2O2 [mitochondria] + NADH [mitochondria] + PPi [mitochondria] + propanoyl-CoA [mitochondria] | several | - | SLC27A3 | -
(No16) | 4.6296e-05 prot_Q4L235 [extracellular] + pmet_HMR_6472 [mitochondria] -> 7-carboxy-gamma-chromanol [mitochondria] + AMP [mitochondria] + 2 H+ [mitochondria] + H2O2 [mitochondria] + NADH [mitochondria] + PPi [mitochondria] + propanoyl-CoA [mitochondria] | several | - | AASDH | -
(No17) | 12.8601 prot_Q15067 [extracellular] + pmet_HMR_6472 [mitochondria] -> 7-carboxy-gamma-chromanol [mitochondria] + AMP [mitochondria] + 2 H+ [mitochondria] + H2O2 [mitochondria] + NADH [mitochondria] + PPi [mitochondria] + propanoyl-CoA [mitochondria] | several | - | ACOX1 | -
(No18) | 4.6296e-05 prot_Q96CM8 [extracellular] + pmet_HMR_6472 [mitochondria] -> 7-carboxy-gamma-chromanol [mitochondria] + AMP [mitochondria] + 2 H+ [mitochondria] + H2O2 [mitochondria] + NADH [mitochondria] + PPi [mitochondria] + propanoyl-CoA [mitochondria] | several | - | ACSF2 | -
(No19) | 4.6296e-05 prot_Q6P1M0 [extracellular] + pmet_HMR_6472 [mitochondria] -> 7-carboxy-gamma-chromanol [mitochondria] + AMP [mitochondria] + 2 H+ [mitochondria] + H2O2 [mitochondria] + NADH [mitochondria] + PPi [mitochondria] + propanoyl-CoA [mitochondria] | several | - | SLC27A4 | -
(No20) | 1.8769e-05 prot_P42765 [extracellular] + pmet_HMR_6472 [mitochondria] -> 7-carboxy-gamma-chromanol [mitochondria] + AMP [mitochondria] + 2 H+ [mitochondria] + H2O2 [mitochondria] + NADH [mitochondria] + PPi [mitochondria] + propanoyl-CoA [mitochondria] | several | - | ACAA2 | -
(No21) | 4.6296e-05 prot_Q4G176 [extracellular] + pmet_HMR_6472 [mitochondria] -> 7-carboxy-gamma-chromanol [mitochondria] + AMP [mitochondria] + 2 H+ [mitochondria] + H2O2 [mitochondria] + NADH [mitochondria] + PPi [mitochondria] + propanoyl-CoA [mitochondria] | several | - | ACSF3 | -
(No22) | 8.4175e-07 prot_Q8N9L9 [extracellular] + pmet_HMR_6472 [mitochondria] -> 7-carboxy-gamma-chromanol [mitochondria] + AMP [mitochondria] + 2 H+ [mitochondria] + H2O2 [mitochondria] + NADH [mitochondria] + PPi [mitochondria] + propanoyl-CoA [mitochondria] | several | - | ACOT4 | -
(No23) | 8.4175e-07 prot_Q86TX2 [extracellular] + pmet_HMR_6472 [mitochondria] -> 7-carboxy-gamma-chromanol [mitochondria] + AMP [mitochondria] + 2 H+ [mitochondria] + H2O2 [mitochondria] + NADH [mitochondria] + PPi [mitochondria] + propanoyl-CoA [mitochondria] | several | - | ACOT1 | -
(No24) | 4.5612e-06 prot_Q9UHK6 [extracellular] + pmet_HMR_6472 [mitochondria] -> 7-carboxy-gamma-chromanol [mitochondria] + AMP [mitochondria] + 2 H+ [mitochondria] + H2O2 [mitochondria] + NADH [mitochondria] + PPi [mitochondria] + propanoyl-CoA [mitochondria] | several | - | AMACR | -
(No2) | 1.5288e-07 prot_Q99714 [extracellular] + pmet_HMR_6471 [mitochondria] -> 9-carboxy-gamma-chromanol [mitochondria] + acetyl-CoA [mitochondria] + AMP [mitochondria] + 2 H+ [mitochondria] + H2O2 [mitochondria] + NADH [mitochondria] + PPi [mitochondria] | several | - | HSD17B10 | -
(No3) | 2.3837e-06 prot_P40939 [extracellular] + pmet_HMR_6471 [mitochondria] -> 9-carboxy-gamma-chromanol [mitochondria] + acetyl-CoA [mitochondria] + AMP [mitochondria] + 2 H+ [mitochondria] + H2O2 [mitochondria] + NADH [mitochondria] + PPi [mitochondria] | several | - | HADHA | -
(No4) | 12.8601 prot_O15254 [extracellular] + pmet_HMR_6471 [mitochondria] -> 9-carboxy-gamma-chromanol [mitochondria] + acetyl-CoA [mitochondria] + AMP [mitochondria] + 2 H+ [mitochondria] + H2O2 [mitochondria] + NADH [mitochondria] + PPi [mitochondria] | several | - | ACOX3 | -
(No5) | 8.4175e-07 prot_O00154 [extracellular] + pmet_HMR_6471 [mitochondria] -> 9-carboxy-gamma-chromanol [mitochondria] + acetyl-CoA [mitochondria] + AMP [mitochondria] + 2 H+ [mitochondria] + H2O2 [mitochondria] + NADH [mitochondria] + PPi [mitochondria] | several | - | ACOT7 | -
(No6) | 1.5964e-07 prot_O14734 [extracellular] + pmet_HMR_6471 [mitochondria] -> 9-carboxy-gamma-chromanol [mitochondria] + acetyl-CoA [mitochondria] + AMP [mitochondria] + 2 H+ [mitochondria] + H2O2 [mitochondria] + NADH [mitochondria] + PPi [mitochondria] | several | - | ACOT8 | -
(No7) | 8.4175e-07 prot_P49753 [extracellular] + pmet_HMR_6471 [mitochondria] -> 9-carboxy-gamma-chromanol [mitochondria] + acetyl-CoA [mitochondria] + AMP [mitochondria] + 2 H+ [mitochondria] + H2O2 [mitochondria] + NADH [mitochondria] + PPi [mitochondria] | several | - | ACOT2 | -
(No8) | 4.9017e-08 prot_P30084 [extracellular] + pmet_HMR_6471 [mitochondria] -> 9-carboxy-gamma-chromanol [mitochondria] + acetyl-CoA [mitochondria] + AMP [mitochondria] + 2 H+ [mitochondria] + H2O2 [mitochondria] + NADH [mitochondria] + PPi [mitochondria] | several | - | ECHS1 | -
(No9) | 4.6296e-05 prot_Q6PCB7 [extracellular] + pmet_HMR_6471 [mitochondria] -> 9-carboxy-gamma-chromanol [mitochondria] + acetyl-CoA [mitochondria] + AMP [mitochondria] + 2 H+ [mitochondria] + H2O2 [mitochondria] + NADH [mitochondria] + PPi [mitochondria] | several | - | SLC27A1 | -
(No10) | 1.4172e-06 prot_P51659 [extracellular] + pmet_HMR_6471 [mitochondria] -> 9-carboxy-gamma-chromanol [mitochondria] + acetyl-CoA [mitochondria] + AMP [mitochondria] + 2 H+ [mitochondria] + H2O2 [mitochondria] + NADH [mitochondria] + PPi [mitochondria] | several | - | HSD17B4 | -
(No11) | 8.4175e-07 prot_Q14032 [extracellular] + pmet_HMR_6471 [mitochondria] -> 9-carboxy-gamma-chromanol [mitochondria] + acetyl-CoA [mitochondria] + AMP [mitochondria] + 2 H+ [mitochondria] + H2O2 [mitochondria] + NADH [mitochondria] + PPi [mitochondria] | several | - | BAAT | -
(No12) | 1.8769e-05 prot_P55084 [extracellular] + pmet_HMR_6471 [mitochondria] -> 9-carboxy-gamma-chromanol [mitochondria] + acetyl-CoA [mitochondria] + AMP [mitochondria] + 2 H+ [mitochondria] + H2O2 [mitochondria] + NADH [mitochondria] + PPi [mitochondria] | several | - | HADHB | -
(No13) | 1.5288e-07 prot_Q16836 [extracellular] + pmet_HMR_6471 [mitochondria] -> 9-carboxy-gamma-chromanol [mitochondria] + acetyl-CoA [mitochondria] + AMP [mitochondria] + 2 H+ [mitochondria] + H2O2 [mitochondria] + NADH [mitochondria] + PPi [mitochondria] | several | - | HADH | -
(No14) | 0.0095785 prot_O14975 [extracellular] + pmet_HMR_6471 [mitochondria] -> 9-carboxy-gamma-chromanol [mitochondria] + acetyl-CoA [mitochondria] + AMP [mitochondria] + 2 H+ [mitochondria] + H2O2 [mitochondria] + NADH [mitochondria] + PPi [mitochondria] | several | - | SLC27A2 | -
(No15) | 4.6296e-05 prot_Q5K4L6 [extracellular] + pmet_HMR_6471 [mitochondria] -> 9-carboxy-gamma-chromanol [mitochondria] + acetyl-CoA [mitochondria] + AMP [mitochondria] + 2 H+ [mitochondria] + H2O2 [mitochondria] + NADH [mitochondria] + PPi [mitochondria] | several | - | SLC27A3 | -
(No16) | 4.6296e-05 prot_Q4L235 [extracellular] + pmet_HMR_6471 [mitochondria] -> 9-carboxy-gamma-chromanol [mitochondria] + acetyl-CoA [mitochondria] + AMP [mitochondria] + 2 H+ [mitochondria] + H2O2 [mitochondria] + NADH [mitochondria] + PPi [mitochondria] | several | - | AASDH | -
(No17) | 12.8601 prot_Q15067 [extracellular] + pmet_HMR_6471 [mitochondria] -> 9-carboxy-gamma-chromanol [mitochondria] + acetyl-CoA [mitochondria] + AMP [mitochondria] + 2 H+ [mitochondria] + H2O2 [mitochondria] + NADH [mitochondria] + PPi [mitochondria] | several | - | ACOX1 | -
(No18) | 4.6296e-05 prot_Q96CM8 [extracellular] + pmet_HMR_6471 [mitochondria] -> 9-carboxy-gamma-chromanol [mitochondria] + acetyl-CoA [mitochondria] + AMP [mitochondria] + 2 H+ [mitochondria] + H2O2 [mitochondria] + NADH [mitochondria] + PPi [mitochondria] | several | - | ACSF2 | -
(No19) | 4.6296e-05 prot_Q6P1M0 [extracellular] + pmet_HMR_6471 [mitochondria] -> 9-carboxy-gamma-chromanol [mitochondria] + acetyl-CoA [mitochondria] + AMP [mitochondria] + 2 H+ [mitochondria] + H2O2 [mitochondria] + NADH [mitochondria] + PPi [mitochondria] | several | - | SLC27A4 | -
(No20) | 1.8769e-05 prot_P42765 [extracellular] + pmet_HMR_6471 [mitochondria] -> 9-carboxy-gamma-chromanol [mitochondria] + acetyl-CoA [mitochondria] + AMP [mitochondria] + 2 H+ [mitochondria] + H2O2 [mitochondria] + NADH [mitochondria] + PPi [mitochondria] | several | - | ACAA2 | -
(No21) | 4.6296e-05 prot_Q4G176 [extracellular] + pmet_HMR_6471 [mitochondria] -> 9-carboxy-gamma-chromanol [mitochondria] + acetyl-CoA [mitochondria] + AMP [mitochondria] + 2 H+ [mitochondria] + H2O2 [mitochondria] + NADH [mitochondria] + PPi [mitochondria] | several | - | ACSF3 | -
(No22) | 8.4175e-07 prot_Q8N9L9 [extracellular] + pmet_HMR_6471 [mitochondria] -> 9-carboxy-gamma-chromanol [mitochondria] + acetyl-CoA [mitochondria] + AMP [mitochondria] + 2 H+ [mitochondria] + H2O2 [mitochondria] + NADH [mitochondria] + PPi [mitochondria] | several | - | ACOT4 | -
(No23) | 8.4175e-07 prot_Q86TX2 [extracellular] + pmet_HMR_6471 [mitochondria] -> 9-carboxy-gamma-chromanol [mitochondria] + acetyl-CoA [mitochondria] + AMP [mitochondria] + 2 H+ [mitochondria] + H2O2 [mitochondria] + NADH [mitochondria] + PPi [mitochondria] | several | - | ACOT1 | -
(No24) | 4.5612e-06 prot_Q9UHK6 [extracellular] + pmet_HMR_6471 [mitochondria] -> 9-carboxy-gamma-chromanol [mitochondria] + acetyl-CoA [mitochondria] + AMP [mitochondria] + 2 H+ [mitochondria] + H2O2 [mitochondria] + NADH [mitochondria] + PPi [mitochondria] | several | - | AMACR | -
HMR_6482 | 13-carboxy-alpha-tocopherol + ATP + CoA + 2 H2O + NAD+ + O2 -> 11-carboxy-alpha-chromanol + AMP + 2 H+ + H2O2 + NADH + PPi + propanoyl-CoA | mitochondria | - | - | -
(arm) | 11-carboxy-alpha-chromanol + ATP + CoA + 2 H2O + NAD+ + O2 -> pmet_HMR_6484 | mitochondria | - | ACAA1 or HSD17B10 or HADHA or ACOX3 or ACOT7 or ACOT8 or ACOT2 or ECHS1 or SLC27A1 or HSD17B4 or BAAT or HADHB or HADH or SLC27A2 or SLC27A3 or AASDH or ACOX1 or ACSF2 or SLC27A4 or ACAA2 or ACSF3 or ACOT4 or ACOT1 or AMACR | -
(No1) | 1.8769e-05 prot_P09110 [extracellular] + pmet_HMR_6484 [mitochondria] -> 9-carboxy-alpha-chromanol [mitochondria] + acetyl-CoA [mitochondria] + AMP [mitochondria] + 2 H+ [mitochondria] + H2O2 [mitochondria] + NADH [mitochondria] + PPi [mitochondria] | several | - | ACAA1 | -
(arm) | 9-carboxy-alpha-chromanol + ATP + CoA + 2 H2O + NAD+ + O2 -> pmet_HMR_6486 | mitochondria | - | ACAA1 or HSD17B10 or HADHA or ACOX3 or ACOT7 or ACOT8 or ACOT2 or ECHS1 or SLC27A1 or HSD17B4 or BAAT or HADHB or HADH or SLC27A2 or SLC27A3 or AASDH or ACOX1 or ACSF2 or SLC27A4 or ACAA2 or ACSF3 or ACOT4 or ACOT1 or AMACR | -
(No1) | 1.8769e-05 prot_P09110 [extracellular] + pmet_HMR_6486 [mitochondria] -> 7-carboxy-alpha-chromanol [mitochondria] + AMP [mitochondria] + 2 H+ [mitochondria] + H2O2 [mitochondria] + NADH [mitochondria] + PPi [mitochondria] + propanoyl-CoA [mitochondria] | several | - | ACAA1 | -
HMR_6488 | 7-carboxy-alpha-chromanol + ATP + CoA + 2 H2O + NAD+ + O2 -> 5-carboxy-alpha-chromanol + acetyl-CoA + AMP + 2 H+ + H2O2 + NADH + PPi | mitochondria | - | - | -
(arm) | 5-carboxy-alpha-chromanol + ATP + CoA + 2 H2O + NAD+ + O2 -> pmet_HMR_6436 | mitochondria | - | ACAA1 or HSD17B10 or HADHA or ACOX3 or ACOT7 or ACOT8 or ACOT2 or ECHS1 or SLC27A1 or HSD17B4 or BAAT or HADHB or HADH or SLC27A2 or SLC27A3 or AASDH or ACOX1 or ACSF2 or SLC27A4 or ACAA2 or ACSF3 or ACOT4 or ACOT1 or AMACR | -
(No1) | 1.8769e-05 prot_P09110 [extracellular] + pmet_HMR_6436 [mitochondria] -> 3-carboxy-alpha-chromanol [mitochondria] + AMP [mitochondria] + 2 H+ [mitochondria] + H2O2 [mitochondria] + NADH [mitochondria] + PPi [mitochondria] + propanoyl-CoA [mitochondria] | several | - | ACAA1 | -
(No2) | 1.5288e-07 prot_Q99714 [extracellular] + pmet_HMR_6436 [mitochondria] -> 3-carboxy-alpha-chromanol [mitochondria] + AMP [mitochondria] + 2 H+ [mitochondria] + H2O2 [mitochondria] + NADH [mitochondria] + PPi [mitochondria] + propanoyl-CoA [mitochondria] | several | - | HSD17B10 | -
(No3) | 2.3837e-06 prot_P40939 [extracellular] + pmet_HMR_6436 [mitochondria] -> 3-carboxy-alpha-chromanol [mitochondria] + AMP [mitochondria] + 2 H+ [mitochondria] + H2O2 [mitochondria] + NADH [mitochondria] + PPi [mitochondria] + propanoyl-CoA [mitochondria] | several | - | HADHA | -
(No4) | 12.8601 prot_O15254 [extracellular] + pmet_HMR_6436 [mitochondria] -> 3-carboxy-alpha-chromanol [mitochondria] + AMP [mitochondria] + 2 H+ [mitochondria] + H2O2 [mitochondria] + NADH [mitochondria] + PPi [mitochondria] + propanoyl-CoA [mitochondria] | several | - | ACOX3 | -
(No5) | 8.4175e-07 prot_O00154 [extracellular] + pmet_HMR_6436 [mitochondria] -> 3-carboxy-alpha-chromanol [mitochondria] + AMP [mitochondria] + 2 H+ [mitochondria] + H2O2 [mitochondria] + NADH [mitochondria] + PPi [mitochondria] + propanoyl-CoA [mitochondria] | several | - | ACOT7 | -
(No6) | 1.5964e-07 prot_O14734 [extracellular] + pmet_HMR_6436 [mitochondria] -> 3-carboxy-alpha-chromanol [mitochondria] + AMP [mitochondria] + 2 H+ [mitochondria] + H2O2 [mitochondria] + NADH [mitochondria] + PPi [mitochondria] + propanoyl-CoA [mitochondria] | several | - | ACOT8 | -
(No7) | 8.4175e-07 prot_P49753 [extracellular] + pmet_HMR_6436 [mitochondria] -> 3-carboxy-alpha-chromanol [mitochondria] + AMP [mitochondria] + 2 H+ [mitochondria] + H2O2 [mitochondria] + NADH [mitochondria] + PPi [mitochondria] + propanoyl-CoA [mitochondria] | several | - | ACOT2 | -
(No8) | 4.9017e-08 prot_P30084 [extracellular] + pmet_HMR_6436 [mitochondria] -> 3-carboxy-alpha-chromanol [mitochondria] + AMP [mitochondria] + 2 H+ [mitochondria] + H2O2 [mitochondria] + NADH [mitochondria] + PPi [mitochondria] + propanoyl-CoA [mitochondria] | several | - | ECHS1 | -
(No9) | 4.6296e-05 prot_Q6PCB7 [extracellular] + pmet_HMR_6436 [mitochondria] -> 3-carboxy-alpha-chromanol [mitochondria] + AMP [mitochondria] + 2 H+ [mitochondria] + H2O2 [mitochondria] + NADH [mitochondria] + PPi [mitochondria] + propanoyl-CoA [mitochondria] | several | - | SLC27A1 | -
(No10) | 1.4172e-06 prot_P51659 [extracellular] + pmet_HMR_6436 [mitochondria] -> 3-carboxy-alpha-chromanol [mitochondria] + AMP [mitochondria] + 2 H+ [mitochondria] + H2O2 [mitochondria] + NADH [mitochondria] + PPi [mitochondria] + propanoyl-CoA [mitochondria] | several | - | HSD17B4 | -
(No11) | 8.4175e-07 prot_Q14032 [extracellular] + pmet_HMR_6436 [mitochondria] -> 3-carboxy-alpha-chromanol [mitochondria] + AMP [mitochondria] + 2 H+ [mitochondria] + H2O2 [mitochondria] + NADH [mitochondria] + PPi [mitochondria] + propanoyl-CoA [mitochondria] | several | - | BAAT | -
(No12) | 1.8769e-05 prot_P55084 [extracellular] + pmet_HMR_6436 [mitochondria] -> 3-carboxy-alpha-chromanol [mitochondria] + AMP [mitochondria] + 2 H+ [mitochondria] + H2O2 [mitochondria] + NADH [mitochondria] + PPi [mitochondria] + propanoyl-CoA [mitochondria] | several | - | HADHB | -
(No13) | 1.5288e-07 prot_Q16836 [extracellular] + pmet_HMR_6436 [mitochondria] -> 3-carboxy-alpha-chromanol [mitochondria] + AMP [mitochondria] + 2 H+ [mitochondria] + H2O2 [mitochondria] + NADH [mitochondria] + PPi [mitochondria] + propanoyl-CoA [mitochondria] | several | - | HADH | -
(No14) | 0.0095785 prot_O14975 [extracellular] + pmet_HMR_6436 [mitochondria] -> 3-carboxy-alpha-chromanol [mitochondria] + AMP [mitochondria] + 2 H+ [mitochondria] + H2O2 [mitochondria] + NADH [mitochondria] + PPi [mitochondria] + propanoyl-CoA [mitochondria] | several | - | SLC27A2 | -
(No15) | 4.6296e-05 prot_Q5K4L6 [extracellular] + pmet_HMR_6436 [mitochondria] -> 3-carboxy-alpha-chromanol [mitochondria] + AMP [mitochondria] + 2 H+ [mitochondria] + H2O2 [mitochondria] + NADH [mitochondria] + PPi [mitochondria] + propanoyl-CoA [mitochondria] | several | - | SLC27A3 | -
(No16) | 4.6296e-05 prot_Q4L235 [extracellular] + pmet_HMR_6436 [mitochondria] -> 3-carboxy-alpha-chromanol [mitochondria] + AMP [mitochondria] + 2 H+ [mitochondria] + H2O2 [mitochondria] + NADH [mitochondria] + PPi [mitochondria] + propanoyl-CoA [mitochondria] | several | - | AASDH | -
(No17) | 12.8601 prot_Q15067 [extracellular] + pmet_HMR_6436 [mitochondria] -> 3-carboxy-alpha-chromanol [mitochondria] + AMP [mitochondria] + 2 H+ [mitochondria] + H2O2 [mitochondria] + NADH [mitochondria] + PPi [mitochondria] + propanoyl-CoA [mitochondria] | several | - | ACOX1 | -
(No18) | 4.6296e-05 prot_Q96CM8 [extracellular] + pmet_HMR_6436 [mitochondria] -> 3-carboxy-alpha-chromanol [mitochondria] + AMP [mitochondria] + 2 H+ [mitochondria] + H2O2 [mitochondria] + NADH [mitochondria] + PPi [mitochondria] + propanoyl-CoA [mitochondria] | several | - | ACSF2 | -
(No19) | 4.6296e-05 prot_Q6P1M0 [extracellular] + pmet_HMR_6436 [mitochondria] -> 3-carboxy-alpha-chromanol [mitochondria] + AMP [mitochondria] + 2 H+ [mitochondria] + H2O2 [mitochondria] + NADH [mitochondria] + PPi [mitochondria] + propanoyl-CoA [mitochondria] | several | - | SLC27A4 | -
(No20) | 1.8769e-05 prot_P42765 [extracellular] + pmet_HMR_6436 [mitochondria] -> 3-carboxy-alpha-chromanol [mitochondria] + AMP [mitochondria] + 2 H+ [mitochondria] + H2O2 [mitochondria] + NADH [mitochondria] + PPi [mitochondria] + propanoyl-CoA [mitochondria] | several | - | ACAA2 | -
(No21) | 4.6296e-05 prot_Q4G176 [extracellular] + pmet_HMR_6436 [mitochondria] -> 3-carboxy-alpha-chromanol [mitochondria] + AMP [mitochondria] + 2 H+ [mitochondria] + H2O2 [mitochondria] + NADH [mitochondria] + PPi [mitochondria] + propanoyl-CoA [mitochondria] | several | - | ACSF3 | -